One subsystem of AGORA2 Streptococcus sanguinis VMC66, a genome-scale metabolic model of Streptococcus sanguinis VMC66, version 2.01: 3 reactions and 3 genes.

1. 2-Isopentenyl-diphosphate:ATP delta2-isopentenyltransferase
   ATP + Dimethylallyl diphosphate + proton ⇌ Isopentenyladenosine-5-triphosphate + Diphosphate  (cytosol)
   Genes: HMPREF9398_RS00420 or WP_002896760.1

2. O-Acetyl-L-serine acetate-lyase (adding N6-substituted adenine)
   O-Acetyl-L-serine + trans-Zeatin ⇌ Acetate + proton + Lupinate  (cytosol)
   Genes: WP_002896330.1

3. 2-Isopentenyl-diphosphate:ADP delta2-isopentenyltransferase
   ADP + Dimethylallyl diphosphate + proton ⇌ Isopnetenyladenosine-5-diphosphate + Diphosphate  (cytosol)
   Genes: HMPREF9398_RS00420 or WP_002896760.1

Subsystem: Zeatin biosynthesis